One subsystem of Path2Models BMID000000141617, a genome-scale metabolic model of Lactobacillus rhamnosus (strain Lc 705): 21 reactions and 22 genes.
The model assigns no subsystems; reactions are grouped by the KEGG pathway of their KEGG reaction, so a group may be only a fragment of its pathway. Arrows are two-way because the pipeline did not curate directions.

reaction | equation | compartment | EC | gene rule | PMID
Acetyl-CoA:acetyl-CoA C-acetyltransferase | CoA + acetoacetyl-CoA(4-) <-> 2 acetyl-CoA(4-) | intracellular | 2.3.1.16, 2.3.1.9 | LC705_01822 | -
acetyl-CoA:oxaloacetate C-acetyltransferase (thioester-hydrolysing) | H2O + acetyl-CoA(4-) + oxaloacetate <-> H(+) + CoA + citrate | intracellular | 2.3.3.1, 2.3.3.3, 4.1.3.7 | LC705_01902 or LC705_01903 or LC705_01904 | -
citrate hydro-lyase (cis-aconitate-forming) | H2O + cis-aconitate(3-) <-> citrate | intracellular | 4.2.1.3, 4.2.1.4 | - | -
L-Glutamate:ammonia ligase (ADP-forming) | H(+) + L-glutamine zwitterion + ADP + phosphate <-> NH4(+) + ATP + L-glutamate | intracellular | 6.3.1.2 | LC705_00527 or LC705_01680 or MetaCyc_GHIC_1781_MONOMER or MetaCyc_GHIC_1782_MONOMER | -
N-Formyl-L-glutamate amidohydrolase | formate + L-glutamate <-> N-formyl-L-glutamate(2-) + H2O | intracellular | 3.5.1.68 | MetaCyc_GHIC_1915_MONOMER | -
L-glutamate:ferredoxin oxidoreductase (transaminating) | 2 H(+) + 2 reduced ferredoxin + 2-oxoglutarate + L-glutamine zwitterion <-> 2 oxidized ferredoxin + 2 L-glutamate | intracellular | 1.4.7.1 | MetaCyc_GHIC_1808_MONOMER or MetaCyc_GHIC_1809_MONOMER | -
glycine synthase | glycine + (6S)-5,6,7,8-tetrahydrofolate + NAD(+) <-> NADH(2-) + CO(2) + NH4(+) + (6R)-5,10-methylenetetrahydrofolate | intracellular | 1.4.4.2, 1.8.1.4, 2.1.2.10 | LC705_01212 or MetaCyc_GHIC_2264_MONOMER | -
Formate:NAD+ oxidoreductase | formate + NAD(+) <-> NADH(2-) + CO(2) | intracellular | 1.2.1.2 | - | -
D-Glycerate:NAD+ 2-oxidoreductase | H(+) + NADH(2-) + 3-hydroxypyruvate <-> D-glycerate + NAD(+) | intracellular | 1.1.1.26, 1.1.1.29, 1.1.1.79, 1.1.1.81 | LC705_02864 | -
D-Glycerate:NADP+ 2-oxidoreductase | H(+) + 3-hydroxypyruvate + NADPH <-> D-glycerate + NADP(+) | intracellular | 1.1.1.79, 1.1.1.81, 1.1.1.92 | LC705_02864 | -
glycolate:NADP+ oxidoreductase | H(+) + NADPH + glyoxylate <-> glycolate + NADP(+) | intracellular | 1.1.1.26, 1.1.1.79 | LC705_02864 | -
2-Phosphoglycolate phosphohydrolase | H2O + 2-phosphonatoglycolate(3-) <-> glycolate + phosphate | intracellular | 3.1.3.18 | LC705_00734 | -
Glycolate:NAD+ oxidoreductase | H(+) + NADH(2-) + glyoxylate <-> glycolate + NAD(+) | intracellular | 1.1.1.26, 1.1.1.29, 1.1.1.79 | LC705_02864 | -
Glycolate:oxygen 2-oxidoreductase | hydrogen peroxide + glyoxylate <-> glycolate + dioxygen | intracellular | 1.1.3.-, 1.1.3.15 | LC705_02864 | -
glycolate:acceptor 2-oxidoreductase | AH2 + glyoxylate <-> glycolate + an oxidized electron acceptor | intracellular | 1.1.99.14 | LC705_02864 | -
(S)-malate:NAD+ oxidoreductase | H(+) + NADH(2-) + oxaloacetate <-> NAD(+) + (S)-malate | intracellular | 1.1.1.299, 1.1.1.37, 1.1.1.38 | MetaCyc_GHIC_1997_MONOMER | -
5,10-Methylenetetrahydrofolate:glycine hydroxymethyltransferase | (6R)-5,10-methylenetetrahydrofolate + H2O + glycine <-> L-serine + (6S)-5,6,7,8-tetrahydrofolate | intracellular | 2.1.2.1 | LC705_01193 or MetaCyc_GHIC_1817_MONOMER | -
L-Serine:glyoxylate aminotransferase | L-serine + glyoxylate <-> glycine + 3-hydroxypyruvate | intracellular | 2.6.1.45 | LC705_01193 | -
10-Formyltetrahydrofolate amidohydrolase | H2O + 10-formyltetrahydrofolate(2-) <-> H(+) + formate + (6S)-5,6,7,8-tetrahydrofolate | intracellular | 3.5.1.10 | - | -
4-hydroxy-2-oxoglutarate glyoxylate-lyase (pyruvate-forming) | pyruvate + glyoxylate <-> 4-hydroxy-2-oxoglutarate(2-) | intracellular | 4.1.1.3, 4.1.2.14, 4.1.3.16 | LC705_00044 or LC705_00469 or LC705_02693 or MetaCyc_GHIC_1272_MONOMER | -
(3R)-3-Hydroxybutanoyl-CoA hydro-lyase | H2O + crotonoyl-CoA(4-) <-> (R)-3-hydroxybutanoyl-CoA(4-) | intracellular | 1.1.1.36, 4.2.1.55 | - | -

Subsystem: Glyoxylate and dicarboxylate metabolism